Path2Models BMID000000140436: Peptidoglycan biosynthesis
Organism: Brachyspira murdochii (strain ATCC 51284 / DSM 12563 / 56-150)
14 reactions and 21 genes.
The model assigns no subsystems; reactions are grouped by the KEGG pathway of their KEGG reaction, so a group may be only a fragment of its pathway. Arrows are two-way because the pipeline did not curate directions.

- H(+) + UDP-N-acetylmuramoyl-L-alanyl-D-glutamyl-6-carboxy-L-lysyl-D-alanyl-D-alanine + ADP + phosphate ⇌ UDP-N-acetylmuramoyl-L-alanyl-D-gamma-glutamyl-meso-2,6-diaminoheptanedioate(4-) + ATP + D-alanyl-D-alanine in the intracellular. UDP-N-acetylmuramoyl-L-alanyl-D-glutamyl-meso-2,6-diaminoheptanedioate:D-alanyl-D-alanine ligase(ADP-forming) (EC 6.3.2.10, 6.3.2.15), encoded by Bmur_0193 or MetaCyc_GHIV_197_MONOMER. KEGG R04617.
- H(+) + D-alanyl-D-alanine + ADP + phosphate ⇌ 2 D-alanine zwitterion + ATP in the intracellular. D-alanine:D-alanine ligase (ADP-forming) (EC 6.3.2.4), encoded by Bmur_1208 or MetaCyc_GHIV_1226_MONOMER. KEGG R01150.
- H(+) + ADP + UDP-N-acetyl-alpha-D-muramoyl-L-alanyl-gamma-D-glutamyl-L-lysyl-D-alanyl-D-alanine + phosphate ⇌ ATP + D-alanyl-D-alanine + UDP-N-acetylmuramoyl-L-alanyl-D-gamma-glutamyl-L-lysine(3-) in the intracellular. UDP-N-acetylmuramoyl-L-alanyl-D-glutamyl-L-lysine:alanyl-D-alanine ligase (ADP-forming) (EC 6.3.2.10), encoded by Bmur_0193. KEGG R04573.
- H(+) + UDP-N-acetylmuramoyl-L-alanyl-D-gamma-glutamyl-meso-2,6-diaminoheptanedioate(4-) + ADP + phosphate ⇌ ATP + meso-2,6-diaminopimelic acid dizwitterion + UDP-N-acetylmuramoyl-L-alanyl-D-glutamate(4-) in the intracellular. UDP-N-acetylmuramoyl-L-alanyl-D-glutamate:(L)-meso-2,6-diaminoheptanedioate gamma-ligase (ADP-forming) (EC 6.3.2.13), encoded by Bmur_2802 or MetaCyc_GHIV_2844_MONOMER. KEGG R02788.
- H(+) + ADP + phosphate + UDP-N-acetylmuramoyl-L-alanyl-D-glutamate(4-) ⇌ UDP-N-acetylmuramoyl-L-alaninate(3-) + ATP + D-glutamate in the intracellular. UDP-N-acetylmuramoyl-L-alanine:D-glutamate ligase(ADP-forming) (EC 6.3.2.9), encoded by Bmur_0335 or MetaCyc_GHIV_341_MONOMER. KEGG R02783.
- H(+) + UDP-N-acetylmuramoyl-L-alaninate(3-) + ADP + phosphate ⇌ ATP + L-alanine zwitterion + UDP-N-acetyl-alpha-D-muramate in the intracellular. UDP-N-acetylmuramate:L-alanine ligase (ADP-forming) (EC 6.3.2.8), encoded by Bmur_0409 or MetaCyc_GHIV_416_MONOMER. KEGG R03193.
- H(+) + NADH(2-) + UDP-N-acetyl-3-O-(1-carboxylatovinyl)-alpha-D-glucosamine ⇌ UDP-N-acetyl-alpha-D-muramate + NAD(+) in the intracellular. UDP-N-acetylmuramate:NADP+ oxidoreductase (EC 1.1.1.158), encoded by Bmur_0408 or Bmur_2368. KEGG R03191.
- H(+) + UDP-N-acetyl-3-O-(1-carboxylatovinyl)-alpha-D-glucosamine + NADPH ⇌ NADP(+) + UDP-N-acetyl-alpha-D-muramate in the intracellular. UDP-N-acetylmuramate:NADP+ oxidoreductase (EC 1.1.1.158), encoded by Bmur_0408 or Bmur_2368 or MetaCyc_GHIV_415_MONOMER or MetaCyc_GHIV_2402_MONOMER. KEGG R03192.
- H2O + Undecaprenyl diphosphate ⇌ H(+) + ditrans,octacis-undecaprenyl phosphate + phosphate in the intracellular. undecaprenyl-diphosphate phosphohydrolase (EC 3.6.1.27), encoded by Bmur_0196. KEGG R05627.
- undecaprenyldiphosphonato-N-acetylmuramoyl-L-alanyl-D-gamma-glutamyl-L-lysyl-D-alanyl-D-alanine + UMP(2-) ⇌ UDP-N-acetyl-alpha-D-muramoyl-L-alanyl-gamma-D-glutamyl-L-lysyl-D-alanyl-D-alanine + ditrans,octacis-undecaprenyl phosphate in the intracellular. UDPMurAc(oyl-L-Ala-D-gamma-Glu-L-Lys-D-Ala-D-Ala):undecaprenyl-phosphate phospho-N-acetylmuramoyl-pentapeptide-transferase (EC 2.7.8.13), encoded by Bmur_1787. KEGG R05629.
- UDP-N-acetylmuramoyl-L-alanyl-D-glutamyl-6-carboxy-L-lysyl-D-alanyl-D-alanine + ditrans,octacis-undecaprenyl phosphate ⇌ N-acetylmuramoyl-L-alanyl-D-glutamyl-meso-2,6-diaminopimelyl-D-alanyl-D-alanine-diphosphoundecaprenol + UMP(2-) in the intracellular. UDP-N-acetylmuramoyl-L-alanyl-gamma-D-glutamyl-meso-2,6-diaminopimeloyl-D-alanyl-D-alanine:undecaprenyl-phosphate phospho-N-acetylmuramoyl-pentapeptide-transferase (EC 2.7.8.13), encoded by Bmur_1787 or MetaCyc_GHIV_1816_MONOMER. KEGG R05630.
- H(+) + N-acetylmuramoyl-L-alanyl-D-glutamyl-meso-2,6-diaminopimelyl-D-alanyl-D-alanine-diphosphoundecaprenyl-N-acetylglucosamine + UDP ⇌ N-acetylmuramoyl-L-alanyl-D-glutamyl-meso-2,6-diaminopimelyl-D-alanyl-D-alanine-diphosphoundecaprenol + UDP-N-acetyl-alpha-D-glucosamine(2-) in the intracellular. UDP-N-acetyl-D-glucosamine:undecaprenyl-diphospho-N-acetylmuramoyl-L-alanyl-gamma-D-glutamyl-meso-2,6-diaminopimeloyl-D-alanyl-D-alanine 4-beta-N-acetylglucosaminlytransferase (EC 2.4.1.227), encoded by Bmur_0410 or MetaCyc_GHIV_417_MONOMER. KEGG R05032, R06174.
- UDP-N-acetyl-alpha-D-glucosamine(2-) + phosphoenolpyruvate ⇌ UDP-N-acetyl-3-O-(1-carboxylatovinyl)-alpha-D-glucosamine + phosphate in the intracellular. Phosphoenolpyruvate:UDP-N-acetyl-D-glucosamine 1-carboxyvinyl-transferase (EC 2.5.1.7), encoded by Bmur_1340 or MetaCyc_GHIV_1359_MONOMER. KEGG R00660.
- H(+) + undecaprenyldiphosphonato-N-acetyl-(N-acetylglucosaminyl)muramoyl-L-alanyl-gamma-D-glutamyl-L-lysyl-D-alanyl-D-alanine + UDP ⇌ undecaprenyldiphosphonato-N-acetylmuramoyl-L-alanyl-D-gamma-glutamyl-L-lysyl-D-alanyl-D-alanine + UDP-N-acetyl-alpha-D-glucosamine(2-) in the intracellular. UDP-N-acetyl-D-glucosamine:N-acetyl-alpha-D-muramyl(oyl-L-Ala-gamma-D-Glu-L-Lys-D-Ala-D-Ala)-diphosphoundecaprenol 4-beta-N-acetylglucosaminlytransferase (EC 2.4.1.227), encoded by Bmur_0410 or MetaCyc_GHIV_417_MONOMER. KEGG R05662, R06173.